Arginine and proline metabolism in Elusimicrobium minutum (strain Pei191)
Subsystem of Path2Models BMID000000140931, a genome-scale metabolic model of Elusimicrobium minutum (strain Pei191). It holds 28 reactions and 25 genes.
The model assigns no subsystems; reactions are grouped by the KEGG pathway of their KEGG reaction, so a group may be only a fragment of its pathway. Arrows are two-way because the pipeline did not curate directions.

1. L-Glutamate:ammonia ligase (ADP-forming), EC 6.3.1.2
   H(+) + L-glutamine zwitterion + ADP + phosphate ⇌ NH4(+) + ATP + L-glutamate  (intracellular)
   Genes: Emin_0770 or MetaCyc_GHM0_799_MONOMER
   KEGG R00253

2. L-Glutamate:NADP+ oxidoreductase (deaminating), EC 1.4.1.13, 1.4.1.2, 1.4.1.3, 1.4.1.4
   H2O + NADP(+) + L-glutamate ⇌ H(+) + NH4(+) + 2-oxoglutarate + NADPH  (intracellular)
   Genes: Emin_0527 or Emin_0167 or Emin_0749 or MetaCyc_GHM0_173_MONOMER or MetaCyc_GHM0_550_MONOMER
   KEGG R00248

3. L-erythro-4-hydroxyglutamate:2-oxoglutarate aminotransferase, EC 2.6.1.1, 2.6.1.23
   2-oxoglutarate + 4-hydroxy-L-glutamate(1-) ⇌ L-glutamate + D-4-hydroxy-2-oxoglutarate  (intracellular)
   Genes: Emin_0749
   KEGG R05052

4. D-Aspartate:2-oxoglutarate aminotransferase, EC 2.6.1.21
   4-hydroxy-L-glutamate(1-) + oxaloacetate ⇌ D-4-hydroxy-2-oxoglutarate + D-aspartate(1-)  (intracellular)
   Genes: Emin_0749
   KEGG R05053

5. ATP:L-glutamate 5-phosphotransferase, EC 2.7.2.11
   ATP + L-glutamate ⇌ L-gamma-glutamyl phosphate(2-) + ADP  (intracellular)
   Genes: Emin_1381 or MetaCyc_GHM0_1419_MONOMER
   KEGG R00239

6. L-glutamate-5-semialdehyde:NADP+ 5-oxidoreductase (phosphorylating), EC 1.2.1.41
   H(+) + L-gamma-glutamyl phosphate(2-) + NADPH ⇌ L-glutamic 5-semialdehyde zwitterion + NADP(+) + phosphate  (intracellular)
   Genes: Emin_1382 or MetaCyc_GHM0_1420_MONOMER
   KEGG R03313

7. R03314
   H(+) + H2O + (S)-1-pyrroline-5-carboxylate ⇌ L-glutamic 5-semialdehyde zwitterion  (intracellular)
   KEGG R03314

8. L-Proline:NADP+ 5-oxidoreductase, EC 1.5.1.2
   2 H(+) + (S)-1-pyrroline-5-carboxylate + NADPH ⇌ L-proline + NADP(+)  (intracellular)
   Genes: Emin_1383 or MetaCyc_GHM0_1421_MONOMER
   KEGG R01251

9. trans-4-Hydroxy-L-proline:NADP+ 5-oxidoreductase, EC 1.5.1.12, 1.5.1.2
   H(+) + H(+) + NADPH + 1-pyrroline-3-hydroxy-5-carboxylate ⇌ NADP(+) + trans-4-hydroxy-L-proline zwitterion  (intracellular)
   Genes: Emin_1383
   KEGG R03293

10. trans-4-Hydroxy-L-proline:NAD+ 5-oxidoreductase, EC 1.5.1.12, 1.5.1.2
   H(+) + H(+) + NADH(2-) + 1-pyrroline-3-hydroxy-5-carboxylate ⇌ NAD(+) + trans-4-hydroxy-L-proline zwitterion  (intracellular)
   Genes: Emin_1383
   KEGG R03291

11. trans-4-Hydroxy-L-proline:(acceptor) oxidoreductase, EC 1.5.-.-, 1.5.1.12, 1.5.99.8
   H(+) + FADH2 + 1-pyrroline-3-hydroxy-5-carboxylate ⇌ trans-4-hydroxy-L-proline zwitterion + FAD  (intracellular)
   Genes: Emin_1383
   KEGG R03295

12. L-Proline:NAD+ 5-oxidoreductase, EC 1.5.1.2, 1.5.99.8
   H(+) + H(+) + NADH(2-) + (S)-1-pyrroline-5-carboxylate ⇌ L-proline + NAD(+)  (intracellular)
   Genes: Emin_1383
   KEGG R01248

13. L-glutamate:NAD+ oxidoreductase (deaminating), EC 1.4.1.2, 1.4.1.3, 1.4.1.4
   H2O + NAD(+) + L-glutamate ⇌ H(+) + NADH(2-) + NH4(+) + 2-oxoglutarate  (intracellular)
   Genes: Emin_0527 or Emin_0167 or Emin_0749
   KEGG R00243

14. N2-(D-1,3-dicarboxypropyl)-L-arginine:NADP+ oxidoreductase (L-arginine-forming), EC 1.5.1.19
   H2O + D-nopalinate(1-) + NADP(+) ⇌ H(+) + 2-oxoglutarate + NADPH + L-argininium(1+)  (intracellular)
   Genes: MetaCyc_GHM0_913_MONOMER
   KEGG R00563

15. L-arginine carboxy-lyase (agmatine-forming), EC 4.1.1.19
   H(+) + L-argininium(1+) ⇌ CO(2) + agmatinium(2+)  (intracellular)
   Genes: Emin_1537 or MetaCyc_GHM0_1584_MONOMER
   KEGG R00566

16. Agmatine amidinohydrolase, EC 3.5.3.11
   H2O + agmatinium(2+) ⇌ urea + putrescine  (intracellular)
   Genes: Emin_1538 or MetaCyc_GHM0_1585_MONOMER
   KEGG R01157

17. acetyl-CoA:putrescine N-acetyltransferase, EC 2.3.1.57
   H(+) + N-acetylputrescinium + CoA ⇌ putrescine + acetyl-CoA(4-)  (intracellular)
   Genes: Emin_0862
   KEGG R01154

18. N-Acetylputrescine acetylhydrolase, EC 3.5.1.62
   putrescine + acetate ⇌ N-acetylputrescinium + H2O  (intracellular)
   Genes: Emin_0862
   KEGG R01156

19. Carbon-dioxide:ammonia ligase (ADP-forming,carbamate-phosphorylating), EC 6.3.4.16
   3 H(+) + carbamoyl phosphate(2-) + 2 ADP + phosphate ⇌ CO(2) + NH4(+) + H2O + 2 ATP  (intracellular)
   Genes: MetaCyc_GHM0_1066_MONOMER or MetaCyc_GHM0_1067_MONOMER
   KEGG R00149

20. L-Glutamine amidohydrolase, EC 1.4.1.13, 1.4.7.1, 3.5.1.2, 3.5.1.38, 4.3.3.6, 6.3.5.4, 6.3.5.5
   H2O + L-glutamine zwitterion ⇌ NH4(+) + L-glutamate  (intracellular)
   Genes: Emin_0770 or MetaCyc_GHM0_173_MONOMER or MetaCyc_GHM0_1066_MONOMER or MetaCyc_GHM0_1067_MONOMER
   KEGG R00256

21. 4-Guanidinobutanamide amidohydrolase, EC 3.5.1.4
   H2O + 4-guanidiniumylbutanamide(1+) ⇌ 4-guanidinobutanoic acid zwitterion + NH4(+)  (intracellular)
   Genes: MetaCyc_GHM0_863_MONOMER or MetaCyc_GHM0_69_MONOMER
   KEGG R03180

22. L-Arginine,NADPH:oxygen oxidoreductase (N-(omega)-hydroxyarginine-forming), EC 1.14.13.165, 1.14.13.39
   H(+) + dioxygen + NADPH + L-argininium(1+) ⇌ H(+) + N(omega)-hydroxyarginine + H2O + NADP(+)  (intracellular)
   Genes: MetaCyc_GHM0_13_MONOMER
   KEGG R00558

23. N-(omega)-Hydroxyarginine,NADPH:oxygen oxidoreductase (nitric-oxide-forming), EC 1.14.13.165, 1.14.13.39
   H(+) + 2 H2O + 2 L-citrulline zwitterion + 2 nitric oxide + NADP(+) ⇌ 2 H(+) + 2 N(omega)-hydroxyarginine + 2 dioxygen + NADPH  (intracellular)
   Genes: MetaCyc_GHM0_13_MONOMER
   KEGG R00111

24. L-Arginine,NADPH:oxygen oxidoreductase (nitric-oxide-forming), EC 1.14.13.165, 1.14.13.39
   4 H2O + 2 L-citrulline zwitterion + 2 nitric oxide + 3 NADP(+) ⇌ H(+) + 4 dioxygen + 3 NADPH + 2 L-argininium(1+)  (intracellular)
   Genes: MetaCyc_GHM0_13_MONOMER
   KEGG R00557

25. 2-(Nomega-L-arginino)succinate arginine-lyase (fumarate-forming), EC 4.3.2.1
   L-argininium(1+) + fumarate(2-) ⇌ (N(omega)-L-arginino)succinate(1-)  (intracellular)
   KEGG R01086

26. L-Citrulline:L-aspartate ligase (AMP-forming), EC 6.3.4.5
   H(+) + diphosphate(3-) + AMP + (N(omega)-L-arginino)succinate(1-) ⇌ L-citrulline zwitterion + ATP + L-aspartate(1-)  (intracellular)
   KEGG R01954

27. Carbamoyl-phosphate:L-ornithine carbamoyltransferase, EC 2.1.3.3
   H(+) + L-citrulline zwitterion + phosphate ⇌ L-ornithinium(1+) + carbamoyl phosphate(2-)  (intracellular)
   Genes: MetaCyc_GHM0_752_MONOMER
   KEGG R01398

28. L-proline:(acceptor) oxidoreductase, EC 1.5.99.8
   H(+) + AH2 + (S)-1-pyrroline-5-carboxylate ⇌ L-proline + an oxidized electron acceptor  (intracellular)
   Genes: Emin_1383
   KEGG R01253

Genes: Emin_0527, Emin_0167, Emin_0749, MetaCyc_GHM0_173_MONOMER, MetaCyc_GHM0_550_MONOMER, Emin_0770, MetaCyc_GHM0_799_MONOMER, Emin_1383, MetaCyc_GHM0_1421_MONOMER, Emin_1537, MetaCyc_GHM0_1584_MONOMER, Emin_1538, MetaCyc_GHM0_1585_MONOMER, Emin_1381, MetaCyc_GHM0_1419_MONOMER, Emin_1382, MetaCyc_GHM0_1420_MONOMER, Emin_0862, MetaCyc_GHM0_1066_MONOMER, MetaCyc_GHM0_1067_MONOMER, MetaCyc_GHM0_913_MONOMER, MetaCyc_GHM0_752_MONOMER, MetaCyc_GHM0_863_MONOMER, MetaCyc_GHM0_69_MONOMER, MetaCyc_GHM0_13_MONOMER